One subsystem of Andres (Talon-Jost/SynCom), a genome-scale metabolic model of an organism or community that the file does not name: 3 reactions and 20 genes.

reaction | equation | compartment | EC | gene rule | PMID
3-oxoadipate:NAD+ oxidoreductase | H+ + NADH + Maleylacetate => NAD + 3-Oxoadipate | cytosol | 1.3.1.32 | gnl_DSMZ_unitig_0_quiver_consensus_1266793_1265372 or gnl_DSMZ_unitig_0_quiver_consensus_1271623_1270190 or gnl_DSMZ_unitig_0_quiver_consensus_2336076_2337554 or gnl_DSMZ_unitig_0_quiver_consensus_240754_242169 or gnl_DSMZ_unitig_0_quiver_consensus_2675802_2677316 or gnl_DSMZ_unitig_0_quiver_consensus_3129301_3130752 or gnl_DSMZ_unitig_0_quiver_consensus_3474543_3475964 or gnl_DSMZ_unitig_0_quiver_consensus_3929091_3930542 or gnl_DSMZ_unitig_0_quiver_consensus_398718_397255 or gnl_DSMZ_unitig_0_quiver_consensus_4062040_4060589 or gnl_DSMZ_unitig_0_quiver_consensus_4098407_4096932 or gnl_DSMZ_unitig_0_quiver_consensus_4192404_4190944 or gnl_DSMZ_unitig_0_quiver_consensus_4339104_4340543 or gnl_DSMZ_unitig_0_quiver_consensus_4456542_4457891 or gnl_DSMZ_unitig_0_quiver_consensus_5575893_5574460 or gnl_DSMZ_unitig_0_quiver_consensus_5932829_5931387 or gnl_DSMZ_unitig_0_quiver_consensus_6231957_6233459 or gnl_DSMZ_unitig_0_quiver_consensus_6529508_6530965 or gnl_DSMZ_unitig_0_quiver_consensus_6859512_6858040 or gnl_DSMZ_unitig_0_quiver_consensus_839533_840981 | -
3-oxoadipate:NADP+ oxidoreductase | H+ + NADPH + Maleylacetate => NADP + 3-Oxoadipate | cytosol | 1.3.1.32 | gnl_DSMZ_unitig_0_quiver_consensus_1266793_1265372 or gnl_DSMZ_unitig_0_quiver_consensus_1271623_1270190 or gnl_DSMZ_unitig_0_quiver_consensus_2336076_2337554 or gnl_DSMZ_unitig_0_quiver_consensus_240754_242169 or gnl_DSMZ_unitig_0_quiver_consensus_2675802_2677316 or gnl_DSMZ_unitig_0_quiver_consensus_3129301_3130752 or gnl_DSMZ_unitig_0_quiver_consensus_3474543_3475964 or gnl_DSMZ_unitig_0_quiver_consensus_3929091_3930542 or gnl_DSMZ_unitig_0_quiver_consensus_398718_397255 or gnl_DSMZ_unitig_0_quiver_consensus_4062040_4060589 or gnl_DSMZ_unitig_0_quiver_consensus_4098407_4096932 or gnl_DSMZ_unitig_0_quiver_consensus_4192404_4190944 or gnl_DSMZ_unitig_0_quiver_consensus_4339104_4340543 or gnl_DSMZ_unitig_0_quiver_consensus_4456542_4457891 or gnl_DSMZ_unitig_0_quiver_consensus_5575893_5574460 or gnl_DSMZ_unitig_0_quiver_consensus_5932829_5931387 or gnl_DSMZ_unitig_0_quiver_consensus_6231957_6233459 or gnl_DSMZ_unitig_0_quiver_consensus_6529508_6530965 or gnl_DSMZ_unitig_0_quiver_consensus_6859512_6858040 or gnl_DSMZ_unitig_0_quiver_consensus_839533_840981 | -
maleylacetate reductase | H+ + NADH + 5-Methylmaleylacetate => NAD + 2-Methyl-3-oxoadipate | cytosol | 1.3.1.32 | gnl_DSMZ_unitig_0_quiver_consensus_1266793_1265372 or gnl_DSMZ_unitig_0_quiver_consensus_1271623_1270190 or gnl_DSMZ_unitig_0_quiver_consensus_2336076_2337554 or gnl_DSMZ_unitig_0_quiver_consensus_240754_242169 or gnl_DSMZ_unitig_0_quiver_consensus_2675802_2677316 or gnl_DSMZ_unitig_0_quiver_consensus_3129301_3130752 or gnl_DSMZ_unitig_0_quiver_consensus_3474543_3475964 or gnl_DSMZ_unitig_0_quiver_consensus_3929091_3930542 or gnl_DSMZ_unitig_0_quiver_consensus_398718_397255 or gnl_DSMZ_unitig_0_quiver_consensus_4062040_4060589 or gnl_DSMZ_unitig_0_quiver_consensus_4098407_4096932 or gnl_DSMZ_unitig_0_quiver_consensus_4192404_4190944 or gnl_DSMZ_unitig_0_quiver_consensus_4339104_4340543 or gnl_DSMZ_unitig_0_quiver_consensus_4456542_4457891 or gnl_DSMZ_unitig_0_quiver_consensus_5575893_5574460 or gnl_DSMZ_unitig_0_quiver_consensus_5932829_5931387 or gnl_DSMZ_unitig_0_quiver_consensus_6231957_6233459 or gnl_DSMZ_unitig_0_quiver_consensus_6529508_6530965 or gnl_DSMZ_unitig_0_quiver_consensus_6859512_6858040 or gnl_DSMZ_unitig_0_quiver_consensus_839533_840981 | -

Subsystem: 4-aminophenol degradation